Glycerolipid metabolism in Acinetobacter sp. CIP 64.2
Subsystem of 1217694.0 (lanl/friendlyNets), a genome-scale metabolic model of Acinetobacter sp. CIP 64.2. It holds 3 reactions and 12 genes.
The model file names no subsystems; reactions are grouped by the subsystem or pathway that their identifiers have in BiGG, VMH, KEGG or MetaCyc, so a group may be only a fragment of its pathway.

- ATP + Glycerol -> ADP + H+ + Glycerol-3-phosphate in the cytosol. ATP:glycerol 3-phosphotransferase (EC 2.7.1.30), encoded by ENX12308.1.
- NAD + Glycerol <-> NADH + H+ + D-Glyceraldehyde in the cytosol. Glycerol:NAD+ oxidoreductase (EC 1.1.1.-, 1.1.1.1, 1.1.1.21), encoded by ENX18431.1 or ENX15253.1 or ENX11876.1.
- H2O + NAD + D-Glyceraldehyde -> NADH + 2 H+ + Glycerate in the cytosol. D-Glyceraldehyde:NAD+ oxidoreductase (EC 1.2.1.3), encoded by ENX14420.1 or ENX17176.1 or ENX12211.1 or ENX16266.1 or ENX17811.1 or ENX13179.1 or ENX11942.1 or ENX15992.1.

Genes: ENX12308.1, ENX18431.1, ENX15253.1, ENX11876.1, ENX14420.1, ENX17176.1, ENX12211.1, ENX16266.1, ENX17811.1, ENX13179.1, ENX11942.1, ENX15992.1